Halo_GEM_v1 (Halo-GEM): Membrane Lipid Metabolism
Organism: an organism that the file does not name
43 reactions and 20 genes.

reaction | equation | compartment | EC | gene rule | PMID
CTECOAI6: 3-cis-2-trans-enoyl-CoA isomerase | Tetradecenoyl-CoA (n-C14:1CoA) <=> 2E)-tetradec-2-enoyl-CoA | cytosol | 5.3.3.8 | TD01GL001327 | -
ECOAH6: 3-hydroxyacyl-CoA dehydratase (3-hydroxytetradecanoyl-CoA) | (S)-3-Hydroxytetradecanoyl-CoA <=> 2E)-tetradec-2-enoyl-CoA + H2O | cytosol | 4.2.1.17, 4.2.1.74 | TD01GL001327 | -
ACOAD6f: Acyl-CoA dehydrogenase (tetradecanoyl-CoA) | FAD + myristoyl-CoA <=> 2E)-tetradec-2-enoyl-CoA + FADH2 | cytosol | 1.3.3.6, 1.3.8.7, 1.3.8.8, 1.3.8.9, 1.3.99.-, 1.3.99.3 | TD01GL002124 | -
CTECOAI7: 3-cis-2-trans-enoyl-CoA isomerase | Hexadecenoyl-CoA (n-C16:1CoA) <=> Trans-Hexadec-2-enoyl-CoA | cytosol | 5.3.3.8 | TD01GL001327 | -
ECOAH7: 3-hydroxyacyl-CoA dehydratase (3-hydroxyhexadecanoyl-CoA) | (S)-3-Hydroxyhexadecanoyl-CoA <=> Trans-Hexadec-2-enoyl-CoA + H2O | cytosol | 4.2.1.17, 4.2.1.74 | TD01GL001327 | -
ACOAD7f: Acyl-CoA dehydrogenase (hexadecanoyl-CoA) | FAD + Palmitoyl-CoA (n-C16:0CoA) <=> Trans-Hexadec-2-enoyl-CoA + FADH2 | cytosol | 1.3.3.6, 1.3.8.7, 1.3.8.8, 1.3.8.9, 1.3.99.-, 1.3.99.3 | TD01GL002124 | -
CTECOAI8: 3-cis-2-trans-enoyl-CoA isomerase | Octadecenoyl-CoA (n-C18:1CoA) <=> Trans-Octadec-2-enoyl-CoA | cytosol | 5.3.3.8 | TD01GL001327 | -
ECOAH8: 3-hydroxyacyl-CoA dehydratase (3-hydroxyoctadecanoyl-CoA) | (S)-3-Hydroxyoctadecanoyl-CoA <=> Trans-Octadec-2-enoyl-CoA + H2O | cytosol | 4.2.1.134, 4.2.1.17 | TD01GL001327 | -
ACOAD8f: Acyl-CoA dehydrogenase (octadecanoyl-CoA) | FAD + Stearoyl-CoA (n-C18:0CoA) <=> Trans-Octadec-2-enoyl-CoA + FADH2 | cytosol | - | TD01GL002124 | -
HACD8: 3-hydroxyacyl-CoA dehydrogenase (3-oxooctadecanoyl-CoA), peroxisomal | 3-Oxooctadecanoyl-CoA + NADH + H+ <=> (S)-3-Hydroxyoctadecanoyl-CoA + NAD+ | cytosol | 1.1.1.35 | TD01GL001327 | -
ACACT8r: Acetyl-CoA acyltransferase (hexadecanoyl-CoA), (r) | CoA + 3-Oxooctadecanoyl-CoA <=> acetyl-CoA + Palmitoyl-CoA (n-C16:0CoA) | cytosol | - | TD01GL001328 | -
ACCOAC: Acetyl-CoA carboxylase | acetyl-CoA + ATP + carbonic acid => ADP + malonyl-CoA + H+ + phosphate | cytosol | 6.4.1.2 | TD01GL000539 and TD01GL001636 and TD01GL002042 and TD01GL002043 | -
MALONYL-COA-ACP-TRANSACYL-RXN: Malonyl-CoA-ACP transacylase | Acyl carrier protein + malonyl-CoA <=> CoA + Malonyl-acyl-carrierprotein- | cytosol | 2.3.1.-, 2.3.1.0, 2.3.1.39, 2.3.1.85, 2.3.1.86 | TD01GL002266 and TD01GL002268 | -
3-OXOACYL-ACP-SYNTH-BASE-RXN: Beta-ketoacyl-ACP synthase | Acetyl-ACP + Malonyl-acyl-carrierprotein- + H+ => Acyl carrier protein + Acetoacetyl-ACP + CO2 | cytosol | 2.3.1.-, 2.3.1.179, 2.3.1.180, 2.3.1.41, 2.3.1.85, 2.3.1.86 | TD01GL002265 or TD01GL000147 | -
ACOATA: Acetyl-CoA ACP transacylase | acetyl-CoA + Acyl carrier protein <=> Acetyl-ACP + CoA | cytosol | 2.3.1.-, 2.3.1.179, 2.3.1.180, 2.3.1.38, 2.3.1.41, 2.3.1.85, 2.3.1.86 | TD01GL001279 and TD01GL002266 | -
MALONYL-ACPDECARBOX-RXN: Malonyl-ACP decarboxylase | Malonyl-acyl-carrierprotein- + H+ => Acetyl-ACP + CO2 | cytosol | 2.3.1.-, 4.1.1.87 | TD01GL000147 | -
2.3.1.180-RXN: Beta-ketoacyl-ACP synthase (2) | acetyl-CoA + Malonyl-acyl-carrierprotein- + H+ => Acetoacetyl-ACP + CO2 + CoA | cytosol | 2.3.1.180 | TD01GL001279 or TD01GL003141 | -
RXN-12565: Acetyl-CoA C-acyltransferase (butanoyl-CoA) (r) | acetyl-CoA + butanoyl-CoA <=> CoA + 3-oxohexanoyl-CoA | cytosol | 2.3.1.16, 2.3.1.9 | TD01GL001318 or TD01GL001328 | -
HACD2: 3-hydroxyacyl-CoA dehydrogenase (3-oxohexanoyl-CoA) | 3-oxohexanoyl-CoA + NADH + H+ <=> NAD+ + (S)-3-hydroxyhexanoyl-CoA | cytosol | 1.1.1.211, 1.1.1.35 | TD01GL001327 | -
RXN-12567: 3-hydroxyacyl-CoA dehydratase (3-hydroxyhexanoyl-CoA) | (S)-3-hydroxyhexanoyl-CoA <=> trans-hex-2-enoyl-CoA + H2O | cytosol | 4.2.1.17, 4.2.1.74 | TD01GL000992 or TD01GL001327 | -
ACOAD2f: Acyl-CoA dehydrogenase (hexanoyl-CoA) | FAD + Hexanoyl-CoA (n-C6:0CoA) <=> trans-hex-2-enoyl-CoA + FADH2 | cytosol | 1.3.99.3 | TD01GL002124 | -
ACACT3r: Acetyl-CoA C-acyltransferase (hexanoyl-CoA) (r) | acetyl-CoA + Hexanoyl-CoA (n-C6:0CoA) <=> CoA + 3-Oxooctanoyl-CoA | cytosol | 2.3.1.9 | TD01GL001328 | -
HACD3: 3-hydroxyacyl-CoA dehydrogenase (3-oxooctanoyl-CoA) | 3-Oxooctanoyl-CoA + NADH + H+ <=> (S)-3-Hydroxyoctanoyl-CoA + NAD+ | cytosol | 1.1.1.211, 1.1.1.35 | TD01GL001327 | -
ECOAH3: 3-hydroxyacyl-CoA dehydratase (3-hydroxyoctanoyl-CoA) | (S)-3-Hydroxyoctanoyl-CoA <=> Trans-Oct-2-enoyl-CoA + H2O | cytosol | 4.2.1.17, 4.2.1.74 | TD01GL001327 | -
ACOAD3f: Acyl-CoA dehydrogenase (octanoyl-CoA) | octanoyl-CoA + FAD <=> Trans-Oct-2-enoyl-CoA + FADH2 | cytosol | 1.3.3.6, 1.3.8.7, 1.3.8.8, 1.3.99.-, 1.3.99.3 | TD01GL002124 | -
RXN-13617: Acetyl-CoA C-acyltransferase (octanoyl-CoA) (r) | acetyl-CoA + octanoyl-CoA <=> CoA + 3-oxodecanoyl-CoA | cytosol | 2.3.1.16, 2.3.1.9 | TD01GL001328 | -
RXN-12490: 3-hydroxyacyl-CoA dehydrogenase (3-oxodecanoyl-CoA) | 3-oxodecanoyl-CoA + NADH + H+ <=> (S)-3-hydroxydecanoyl-CoA + NAD+ | cytosol | 1.1.1.211, 1.1.1.35 | TD01GL001327 | -
RXN-13616: 3-hydroxyacyl-CoA dehydratase (3-hydroxydecanoyl-CoA) | (S)-3-hydroxydecanoyl-CoA <=> (2E)-dec-2-enoyl-CoA + H2O | cytosol | 4.2.1.17, 4.2.1.74 | TD01GL001327 | -
ACOAD4f: Acyl-CoA dehydrogenase (decanoyl-CoA) | FAD + Decanoyl-CoA (n-C10:0CoA) <=> FADH2 + (2E)-dec-2-enoyl-CoA | cytosol | 1.3.99.3 | TD01GL002124 | -
ACETYL-COA-ACETYLTRANSFER-RXN: Acetyl-CoA C-acetyltransferase | 2 acetyl-CoA <=> acetoacetyl-CoA + CoA | cytosol | 2.3.1.9 | TD01GL001300 or TD01GL001318 or TD01GL000367 or TD01GL001328 | -
RXN-11662: 3-hydroxyacyl-CoA dehydrogenase (acetoacetyl-CoA) | acetoacetyl-CoA + NADH + H+ <=> (S)-3-hydroxy-isobutanoyl-CoA + NAD+ | cytosol | 1.1.1.35 | TD01GL001327 or TD01GL000991 | -
RXN-11667: 3-hydroxyacyl-CoA dehydratase (3-hydroxybutanoyl-CoA) | (S)-3-hydroxy-isobutanoyl-CoA <=> crotonyl-CoA + H2O | cytosol | 4.2.1.150, 4.2.1.17, 4.2.1.55 | TD01GL000992 or TD01GL001327 | -
ACOAD1fr: Acyl-CoA dehydrogenase (butanoyl-CoA) | crotonyl-CoA + FADH2 => butanoyl-CoA + FAD | cytosol | - | TD01GL002202 | -
ACOAD1f: Acyl-CoA dehydrogenase (butanoyl-CoA) | butanoyl-CoA + FAD => crotonyl-CoA + FADH2 | cytosol | 1.3.3.6, 1.3.8.1, 1.3.8.7, 1.3.99.-, 1.3.99.3 | TD01GL002124 | -
ACACT6r: Acetyl-CoA C-acyltransferase (dodecanoyl-CoA) (r) | acetyl-CoA + Dodecanoyl-CoA (n-C12:0CoA) <=> CoA + 3-Oxotetradecanoyl-CoA | cytosol | 2.3.1.16, 2.3.1.9 | TD01GL001328 | -
HACD6: 3-hydroxyacyl-CoA dehydrogenase (3-oxotetradecanoyl-CoA) | 3-Oxotetradecanoyl-CoA + NADH + H+ <=> (S)-3-Hydroxytetradecanoyl-CoA + NAD+ | cytosol | 1.1.1.211, 1.1.1.35 | TD01GL001327 | -
ACACT7r: Acetyl-CoA C-acyltransferase (tetradecanoyl-CoA) (r) | acetyl-CoA + myristoyl-CoA <=> 3-Oxohexadecanoyl-CoA + CoA | cytosol | 2.3.1.155, 2.3.1.16, 2.3.1.9 | TD01GL001328 | -
HACD7: 3-hydroxyacyl-CoA dehydrogenase (3-oxohexadecanoyl-CoA) | 3-Oxohexadecanoyl-CoA + NADH + H+ <=> (S)-3-Hydroxyhexadecanoyl-CoA + NAD+ | cytosol | 1.1.1.211, 1.1.1.35 | TD01GL001327 | -
ACACT5r: Acetyl-CoA C-acyltransferase (decanoyl-CoA) (r) | acetyl-CoA + Decanoyl-CoA (n-C10:0CoA) <=> CoA + 3-Oxododecanoyl-CoA | cytosol | 2.3.1.9 | TD01GL001328 | -
HACD5: 3-hydroxyacyl-CoA dehydrogenase (3-oxododecanoyl-CoA) | 3-Oxododecanoyl-CoA + NADH + H+ <=> (S)-3-Hydroxydodecanoyl-CoA + NAD+ | cytosol | 1.1.1.211, 1.1.1.35 | TD01GL001327 | -
ECOAH5: 3-hydroxyacyl-CoA dehydratase (3-hydroxydodecanoyl-CoA) | (S)-3-Hydroxydodecanoyl-CoA <=> Trans-Dodec-2-enoyl-CoA + H2O | cytosol | 4.2.1.17, 4.2.1.74 | TD01GL001327 | -
ACOAD5f: Acyl-CoA dehydrogenase (dodecanoyl-CoA) | FAD + Dodecanoyl-CoA (n-C12:0CoA) <=> Trans-Dodec-2-enoyl-CoA + FADH2 | cytosol | 1.3.3.6, 1.3.8.7, 1.3.8.8, 1.3.99.-, 1.3.99.3 | TD01GL002124 | -
ACOXT: Acetyl-CoA:oxalate CoA-transferase | acetyl-CoA + Oxalate <=> acetate + Oxalyl-CoA | cytosol | - | TD01GL000714 | -

Genes: TD01GL001327, TD01GL000992, TD01GL000991, TD01GL002265, TD01GL000147, TD01GL000539, TD01GL001636, TD01GL002042, TD01GL002043, TD01GL001279, TD01GL002266, TD01GL002268, TD01GL003141, TD01GL001318, TD01GL001328, TD01GL001300, TD01GL000367, TD01GL002124, TD01GL002202, TD01GL000714